One subsystem of AGORA2 Salmonella enterica subsp enterica serovar Enteritidis str 13 1, a genome-scale metabolic model of Salmonella enterica subsp enterica serovar Enteritidis str 13 1, version 2.01: 13 reactions and 14 genes.

- N6-(1,2-Dicarboxyethyl)-AMP ⇌ AMP + Fumarate in the cytosol. adenylsuccinate lyase (EC 4.3.2.2), encoded by (WP_000423759.1 or SEE13_RS45660) or (SEE13_RS45660 or WP_000423759.1).
- (S)-2-[5-Amino-1-(5-phospho-D-ribosyl)imidazole-4-carboxamido]succinate ⇌ 5-Amino-1-(5-Phospho-D-ribosyl)imidazole-4-carboxamide + Fumarate in the cytosol. adenylosuccinate lyase (EC 4.3.2.2), encoded by (SEE13_RS45660 or WP_000423759.1) or (SEE13_RS45660 or WP_000423759.1).
- 10-Formyltetrahydrofolate + 5-Amino-1-(5-Phospho-D-ribosyl)imidazole-4-carboxamide ⇌ 5-Formamido-1-(5-phospho-D-ribosyl)imidazole-4-carboxamide + 5,6,7,8-Tetrahydrofolate in the cytosol. Phosphoribosylaminoimidazolecarboxamide Formyltransferase (EC 2.1.2.3), encoded by 696866.4.3074_12.peg.
- Water + IMP ⇌ 5-Formamido-1-(5-phospho-D-ribosyl)imidazole-4-carboxamide in the cytosol. IMP Cyclohydrolase (EC 2.1.2.3, 3.5.4.10), encoded by 696866.4.3074_12.peg.
- L-glutamine + Water + 5-Phospho-alpha-D-ribose 1-diphosphate → L-glutamate + Diphosphate + 5-Phospho-beta-D-ribosylamine in the cytosol. Glutamine Phosphoribosyldiphosphate Amidotransferase (EC 2.4.2.14), encoded by 696866.4.2533.peg.
- ATP + Glycine + 5-Phospho-beta-D-ribosylamine → ADP + N1-(5-Phospho-D-ribosyl)glycinamide + proton + hydrogenphosphate in the cytosol. phosphoribosylglycinamide synthetase (EC 6.3.4.13), encoded by 696866.4.3073.peg.
- 10-Formyltetrahydrofolate + N1-(5-Phospho-D-ribosyl)glycinamide → N2-Formyl-N1-(5-phospho-D-ribosyl)glycinamide + proton + 5,6,7,8-Tetrahydrofolate in the cytosol. phosphoribosylglycinamide formyltransferase, irreversible (EC 2.1.2.2), encoded by 696866.4.3175_3.peg or 696866.4.3426_4.peg.
- ATP + N2-Formyl-N1-(5-phospho-D-ribosyl)glycinamide + L-glutamine + Water → ADP + 2-(Formamido)-N1-(5-phospho-D-ribosyl)acetamidine + L-glutamate + proton + hydrogenphosphate in the cytosol. Phosphoribosylformylglycinamidine Synthase (EC 6.3.5.3), encoded by 696866.4.968_5_6.peg or 696866.4.968_5_6.peg.
- ATP + 2-(Formamido)-N1-(5-phospho-D-ribosyl)acetamidine → ADP + 5-amino-1-(5-phospho-D-ribosyl)imidazole + 2 proton + hydrogenphosphate in the cytosol. phosphoribosylaminoimidazole synthase (EC 6.3.3.1), encoded by 696866.4.3174_8.peg.
- 5-amino-1-(5-phospho-D-ribosyl)imidazole + ATP + Bicarbonate → 5-amino-1-(5-phospho-D-ribosyl)imidazole-4-carboxylate + ADP + proton + hydrogenphosphate in the cytosol. Phosphoribosylaminoimidazole carboxylase (EC 4.1.1.21), encoded by 696866.4.166_15.peg.
- 5-amino-1-(5-phospho-D-ribosyl)imidazole-4-carboxylate + L-aspartate + ATP → (S)-2-[5-Amino-1-(5-phospho-D-ribosyl)imidazole-4-carboxamido]succinate + ADP + proton + hydrogenphosphate in the cytosol. phosphoribosylaminoimidazolesuccinocarboxamide synthase (EC 6.3.2.6), encoded by 696866.4.1393_10.peg.
- ATP + Formate + N1-(5-Phospho-D-ribosyl)glycinamide → ADP + N2-Formyl-N1-(5-phospho-D-ribosyl)glycinamide + proton + hydrogenphosphate in the cytosol. GAR transformylase-T (EC 2.1.2.-), encoded by SEE13_RS40280 or WP_000173418.1.
- ATP + Inosine → ADP + proton + IMP in the cytosol. Insosine Kinase (EC 2.7.1.73), encoded by SEE13_RS25405.

Subsystem: Purine synthesis